Histidine metabolism in Limosilactobacillus gastricus DSM 16045
Subsystem of Lactobacillus gastricus DSM 16045 (Tjmoutinho/Lactobacillus), a genome-scale metabolic model of Limosilactobacillus gastricus DSM 16045. It holds 12 reactions and 11 genes.
The model file names no subsystems; reactions are grouped by the subsystem or pathway that their identifiers have in BiGG, VMH, KEGG or MetaCyc, so a group may be only a fragment of its pathway.

reaction | equation | compartment | EC | gene rule | PMID
L-Histidinol-phosphate phosphohydrolase | H2O + L-histidinol-phosphate -> Phosphate + L-Histidinol | cytosol | 3.1.3.15 | 1423749_._3_._peg_._139 | -
L-Histidinol:NAD+ oxidoreductase | NAD + L-Histidinol <-> NADH + H+ + L-Histidinal | cytosol | 1.1.1.23 | 1423749_._3_._peg_._142 or 1423749_._3_._peg_._142 | -
L-Histidinal:NAD+ oxidoreductase | H2O + NAD + L-Histidinal -> NADH + 2 H+ + L-Histidine | cytosol | 1.1.1.23 | 1423749_._3_._peg_._142 or 1423749_._3_._peg_._142 | -
beta-Alanyl-N(pai)-methyl-L-histidine hydrolase | H2O + Anserine <-> beta-Alanine + 1-Methylhistidine | cytosol | 3.4.13.20, 3.4.13.5 | 1423749_._3_._peg_._1384 | -
N-Formyl-L-aspartate amidohydrolase | H2O + N-Formyl-L-aspartate <-> L-Aspartate + Formate | cytosol | 3.5.1.15, 3.5.1.8 | 1423749_._3_._peg_._1710 | -
Phosphoribosyl-ATP pyrophosphohydrolase | H2O + Phosphoribosyl-ATP -> PPi + 2 H+ + Phosphoribosyl-AMP | cytosol | 3.6.1.31 | 1423749_._3_._peg_._147 and 1423749_._3_._peg_._148 | -
1-(5-phospho-D-ribosyl)-AMP 1,6-hydrolase | H2O + Phosphoribosyl-AMP <-> phosphoribosylformiminoaicar-phosphate | cytosol | 3.5.4.19 | 1423749_._3_._peg_._147 and 1423749_._3_._peg_._148 | -
N-(5'-Phospho-D-ribosylformimino)-5-amino-1- (5''-phospho-D-ribosyl)-4-imidazolecarboxamide ketol-isomerase | H+ + phosphoribosylformiminoaicar-phosphate <-> phosphoribulosylformimino-AICAR-phosphate | cytosol | 5.3.1.16 | 1423749_._3_._peg_._145 | -
Imidazole-glycerol-3-phosphate synthase | L-Glutamine + phosphoribulosylformimino-AICAR-phosphate -> L-Glutamate + 2 H+ + D-erythro-imidazol-glycerol-phosphate + AICAR | cytosol | 2.4.2.-, 4.1.3.-, 4.3.2.10 | 1423749_._3_._peg_._146 | -
N-Formimino-L-glutamate formiminohydrolase | L-Glutamate + Formamide -> H2O + N-Formimino-L-glutamate | cytosol | 3.5.3.8 | 1423749_._3_._peg_._351 | -
5-Formiminotetrahydrofolate:L-glutamate N-formiminotransferase | L-Glutamate + 5-Formiminotetrahydrofolate <-> Tetrahydrofolate + N-Formimino-L-glutamate | cytosol | 2.1.2.5 | 1423749_._3_._peg_._654 | -
D-erythro-1-(Imidazol-4-yl)glycerol 3-phosphate hydro-lyase | D-erythro-imidazol-glycerol-phosphate -> H2O + imidazole acetol-phosphate | cytosol | 4.2.1.19 | 1423749_._3_._peg_._143 | -